Citrate cycle (TCA cycle) in Bacteroides cellulosilyticus
Subsystem of KBase model GCF_001318345.1, a genome-scale metabolic model of Bacteroides cellulosilyticus. It holds 8 reactions and 8 genes.
The model file names no subsystems; reactions are grouped by the subsystem or pathway that their identifiers have in BiGG, VMH, KEGG or MetaCyc, so a group may be only a fragment of its pathway.

1. (S)-malate:NAD+ oxidoreductase, EC 1.1.1.299, 1.1.1.37
   NAD + L-Malate <-> NADH + Oxaloacetate + H+  (cytosol)
   Genes: BcellWH2_RS08700 and BcellWH2_RS09925

2. acetyl-CoA:oxaloacetate C-acetyltransferase (thioester-hydrolysing), EC 2.3.3.1, 2.3.3.16, 2.3.3.3
   H2O + Acetyl-CoA + Oxaloacetate -> CoA + H+ + Citrate  (cytosol)
   Genes: BcellWH2_RS07440

3. citrate hydro-lyase (cis-aconitate-forming), EC 4.2.1.3, 4.2.1.4
   Citrate <-> H2O + cis-Aconitate  (cytosol)
   Genes: BcellWH2_RS07450

4. isocitrate hydro-lyase (cis-aconitate-forming), EC 4.2.1.3
   Isocitrate <-> H2O + cis-Aconitate  (cytosol)
   Genes: BcellWH2_RS07450

5. Succinate:CoA ligase (ADP-forming), EC 6.2.1.5
   ATP + CoA + Succinate <-> ADP + Phosphate + Succinyl-CoA  (cytosol)
   Genes: BcellWH2_RS24010 and BcellWH2_RS24005

6. (S)-malate hydro-lyase (fumarate-forming), EC 4.2.1.2
   L-Malate <-> H2O + Fumarate  (cytosol)
   Genes: BcellWH2_RS18525

7. Isocitrate:NADP+ oxidoreductase (decarboxylating), EC 1.1.1.42
   NADP + Isocitrate <-> NADPH + H+ + Oxalosuccinate  (cytosol)
   Genes: BcellWH2_RS07445

8. oxalosuccinate carboxy-lyase (2-oxoglutarate-forming), EC 1.1.1.42, 4.1.1.-
   H+ + Oxalosuccinate -> CO2 + 2-Oxoglutarate  (cytosol)
   Genes: BcellWH2_RS07445

Genes: BcellWH2_RS07445, BcellWH2_RS08700, BcellWH2_RS09925, BcellWH2_RS24010, BcellWH2_RS24005, BcellWH2_RS18525, BcellWH2_RS07450, BcellWH2_RS07440